Generated by homology with MetaCyc database (JunGeng/Microbiota-D3): L-citrulline biosynthesis
Organism: Bacteroides xylanisolvens
3 reactions and 4 genes.

1. glutaminase;glutaminase B, EC 3.5.1.38, 3.5.1.2
   L-glutamine + H2O -> ammonium + L-glutamate  (system)
   Genes: glsA or WP_049702577.1

2. glutamate 5-kinase;gamma-glutamyl kinase, EC 2.7.2.11
   ATP + L-glutamate -> ADP + gamma-L-glutamyl 5-phosphate  (system)
   Genes: WP_141408822.1

3. glutamate-5-semialdehyde dehydrogenase;gamma-glutamyl phosphate reductase, EC 1.2.1.41
   gamma-L-glutamyl 5-phosphate + NADPH + H+ -> L-glutamate-5-semialdehyde + NADP+ + phosphate  (system)
   Genes: WP_004312997.1